Mada85 (Talon-Jost/SynCom): sucrose degradation IV (sucrose phosphorylase)
Organism: an organism or community that the file does not name
9 reactions and 2 genes.

- Glucose-1-phosphate <-> D-glucose-6-phosphate in the cytosol. alpha-D-Glucose 1-phosphate 1,6-phosphomutase (EC 5.4.2.2, 2.7.5.1), encoded by gnl_DSMZ_unitig_0_quiver_consensus_2338819_2337404 or gnl_DSMZ_unitig_0_quiver_consensus_2406976_2408379.
- D-glucose-6-phosphate <-> D-fructose-6-phosphate in the cytosol. D-glucose-6-phosphate aldose-ketose-isomerase (EC 5.3.1.9), no gene assigned.
- beta-D-Glucose 6-phosphate <-> D-fructose-6-phosphate in the cytosol. beta-D-Glucose 6-phosphate ketol-isomerase (EC 5.3.1.9), no gene assigned.
- D-glucose-6-phosphate <-> beta-D-Glucose 6-phosphate in the cytosol. alpha-D-Glucose 6-phosphate ketol-isomerase (EC 5.3.1.9), no gene assigned.
- Glucose-1-phosphate <-> beta-D-Glucose 6-phosphate in the cytosol. alpha-D-glucose 1,6-phosphomutase (EC 5.4.2.2, 2.7.5.1), encoded by gnl_DSMZ_unitig_0_quiver_consensus_2338819_2337404 or gnl_DSMZ_unitig_0_quiver_consensus_2406976_2408379.
- Ribose 1-phosphate <-> ribose-5-phosphate in the cytosol. D-Ribose 1,5-phosphomutase (EC 5.4.2.2, 2.7.5.1), encoded by gnl_DSMZ_unitig_0_quiver_consensus_2338819_2337404 or gnl_DSMZ_unitig_0_quiver_consensus_2406976_2408379.
- alpha-D-Hexose 1-phosphate <-> alpha-D-Hexose 6-phosphate in the cytosol. alpha-D-Hexose 1-phosphate 1,6-phosphomutase (EC 5.4.2.2, 2.7.5.1), encoded by gnl_DSMZ_unitig_0_quiver_consensus_2338819_2337404 or gnl_DSMZ_unitig_0_quiver_consensus_2406976_2408379.
- Ribose 1-phosphate <-> alpha-D-Ribose 5-phosphate in the cytosol. D-Ribose 1,5-phosphomutase (EC 5.4.2.2, 2.7.5.1), encoded by gnl_DSMZ_unitig_0_quiver_consensus_2338819_2337404 or gnl_DSMZ_unitig_0_quiver_consensus_2406976_2408379.
- 6-O-phosphonato-alpha-D-glucopyranose <-> 6-O-phosphonato-beta-D-fructofuranose in the cytosol. alpha-D-Glucose 6-phosphate ketol-isomerase (EC 5.3.1.9), no gene assigned.

Genes: gnl_DSMZ_unitig_0_quiver_consensus_2338819_2337404, gnl_DSMZ_unitig_0_quiver_consensus_2406976_2408379